Purine Utilization|Hydantoin metabolism in an organism or community that the file does not name
Subsystem of AAA023D18Balanced (celawson87/reverseEcology), a genome-scale metabolic model of an organism or community that the file does not name. It holds 3 reactions and 1 gene.

1. Thiamine transport in via proton symport
   H+ [extracellular] + Thiamin [extracellular] ⇌ H+ [cytoplasm] + Thiamin [cytoplasm]
   Genes: kb|g.236152.CDS.23

2. Uracil ion-coupled transport, EC 2.A.40.-.-
   H+ [extracellular] + Uracil [extracellular] ⇌ H+ [cytoplasm] + Uracil [cytoplasm]
   Genes: kb|g.236152.CDS.23

3. allantoin transport in via proton symport
   H+ [extracellular] + Allantoin [extracellular] ⇌ H+ [cytoplasm] + Allantoin [cytoplasm]
   Genes: kb|g.236152.CDS.23